Pentose phosphate pathway in Mobilibacterium timonense
Subsystem of 1871012.0 (lanl/friendlyNets), a genome-scale metabolic model of Mobilibacterium timonense. It holds 9 reactions and 9 genes.
The model file names no subsystems; reactions are grouped by the subsystem or pathway that their identifiers have in BiGG, VMH, KEGG or MetaCyc, so a group may be only a fragment of its pathway.

reaction | equation | compartment | EC | gene rule | PMID
rxn00772_c0: ATP:D-ribose 5-phosphotransferase | D-Ribose + ATP => ADP + H+ + ribose-5-phosphate | cytosol | 2.7.1.15 | MBM6990389.1 or MBM6990393.1 | -
rxn00777_c0: D-ribose-5-phosphate aldose-ketose-isomerase | ribose-5-phosphate <=> D-Ribulose5-phosphate | cytosol | 5.3.1.6 | MBM6991482.1 | -
rxn01116_c0: D-Ribulose-5-phosphate 3-epimerase | D-Ribulose5-phosphate <=> D-Xylulose5-phosphate | cytosol | 5.1.3.1 | MBM6990904.1 | -
rxn01200_c0: Sedoheptulose-7-phosphate:D-glyceraldehyde-3-phosphate glycolaldehyde transferase | Sedoheptulose7-phosphate + Glyceraldehyde3-phosphate <=> ribose-5-phosphate + D-Xylulose5-phosphate | cytosol | 2.2.1.1 | MBM6991369.1 or MBM6991370.1 | -
rxn00770_c0: ATP:D-ribose-5-phosphate diphosphotransferase | ATP + ribose-5-phosphate <=> AMP + H+ + PRPP | cytosol | 2.7.6.1 | MBM6991226.1 | -
rxn00778_c0: D-Ribose 1,5-phosphomutase | Ribose 1-phosphate <=> ribose-5-phosphate | cytosol | 5.4.2.2, 5.4.2.7 | MBM6991383.1 | -
rxn01986_c0: 2-Deoxy-D-ribose 1-phosphate 1,5-phosphomutase | deoxyribose-1-phosphate <=> deoxyribose-5-phosphate | cytosol | 5.4.2.7 | MBM6991383.1 | -
rxn00784_c0: 2-deoxy-D-ribose-5-phosphate acetaldehyde-lyase (D-glyceraldehyde-3-phosphate-forming) | deoxyribose-5-phosphate <=> Acetaldehyde + Glyceraldehyde3-phosphate | cytosol | 4.1.2.4 | MBM6990451.1 | -
rxn01987_c0: Deoxyribokinase | ADP + H+ + deoxyribose-5-phosphate <=> Thyminose + ATP | cytosol | 2.7.1.15 | MBM6990389.1 or MBM6990393.1 | -

Genes: MBM6991482.1, MBM6990389.1, MBM6990393.1, MBM6990904.1, MBM6991383.1, MBM6990451.1, MBM6991226.1, MBM6991369.1, MBM6991370.1